AGORA2 Streptococcus agalactiae GB00911: Alanine and aspartate metabolism
Organism: Streptococcus agalactiae GB00911
8 reactions and 8 genes.

- L-alanine <-> D-alanine in the cytosol. Alanine Racemase (EC 5.1.1.1), encoded by 1154947.3.719.peg.
- 2 D-alanine + ATP -> ADP + D-Alanyl-D-alanine + H+ + phosphate in the cytosol. D-alanine--D-alanine ligase (EC 6.3.2.4), no gene assigned.
- N-acetyl-L-aspartate(2-) + H2O -> Acetate + L-aspartate in the cytosol. N-Acetyl-L-Aspartate Amidohydrolase (EC 3.5.1.15), encoded by SAG0356_RS116960.
- L-aspartate + ATP + L-citrulline <-> AMP + N(omega)-(L-Arginino)succinate + H+ + Diphosphate in the cytosol. argininosuccinate synthase, reversible (EC 6.3.4.5), encoded by 1154947.3.435_23.peg.
- N(omega)-(L-Arginino)succinate <-> L-arginine + Fumarate in the cytosol. Argininosuccinate Lyase (EC 4.3.2.1), encoded by 1154947.3.1284_25.peg or 1154947.3.436_26.peg.
- L-aspartate + ATP + Ammonium -> AMP + L-asparagine + H+ + Diphosphate in the cytosol. asparagine synthetase (EC 6.3.1.1), encoded by 1154947.3.1973.peg.
- L-asparagine + H2O -> L-aspartate + Ammonium in the cytosol. L-Asparagine Amidohydrolase / Cyanoamino Acid Metabolism / Nitrogen Metabolism Ec:3.5.1.1 Ec:3.5.1.38, encoded by 1154947.3.714_15.peg.
- 2-Oxoglutarate + L-aspartate <-> L-glutamate + Oxaloacetate in the cytosol. Aspartate Transaminase (EC 2.6.1.1), encoded by 1154947.3.1899.peg.